De Novo Triacylglycerol Biosynthesis TG(16:0/16:0/18:1(9Z)) (SMP0089138, PW090157)

Organism: Rattus norvegicus
Category: Metabolic

Summary
A triglyceride (TG, triacylglycerol, TAG, or triacylglyceride) is an ester derived from glycerol and three fatty acids. Triglycerides are the main constituents of body fat in humans and other animals, as well as vegetable fat. They are also present in the blood to enable the bidirectional transference of adipose fat and blood glucose from the liver, and are a major component of human skin oils (Wikipedia). De novo biosynthesis of triglycerides is also known as the phosphatidic acid pathway, and it is mainly associated with the liver and adipose tissue. All membrane-localized enzymes are coloured dark green in the image. First, dihydroxyacetone phosphate (or glycerone phosphate) from glycolysis is used by the cytosolic enzyme glycerol-3-phosphate dehydrogenase [NAD(+)] to synthesize sn-glycerol 3-phosphate. Second, the mitochondrial outer membrane enzyme glycerol-3-phosphate acyltransferase esterifies an acyl-group to the sn-1 position of sn-glycerol 3-phosphate to form 1-acyl-sn-glycerol 3-phosphate (lysophosphatidic acid or LPA). The next three steps are localized to the endoplasmic reticulum membrane. The enzyme 1-acyl-sn-glycerol-3-phosphate acyltransferase converts LPA into phosphatidic acid (1,2-diacyl-sn-glycerol 3-phosphate) by esterifying an acyl-group to the sn-2 position of the glycerol backbone. Next, magnesium-dependent phosphatidate phosphatase catalyzes the conversion of phosphatidic acid into diacylglycerol. Last, the enzyme diacylglycerol O-acyltransferase synthesizes triacylglycerol from diacylglycerol and a fatty acyl-CoA.

Proteins
Glycerol-3-phosphate dehydrogenase [NAD(+)] (Gpd1l, D3ZAP9); Glycerol-3-phosphate acyltransferase 2, mitochondrial (Gpat2, D3ZI76); 1-acylglycerol-3-phosphate O-acyltransferase 1; Lipin 2; Diacylglycerol O-acyltransferase 1 (Dgat1, Q9ERM3)

Metabolites
Coenzyme A; DG(16:0/16:0/0:0); Dihydroxyacetone phosphate; Glycerol 3-phosphate; Hydrogen Ion; LPA(16:0/0:0); NAD; NADH; Oleoyl-CoA; PA(16:0/16:0); Palmityl-CoA; Phosphate; TG(16:0/16:0/18:1(9Z))[iso3]; Water

Reactions and transport
1. NADH + Dihydroxyacetone phosphate + Hydrogen Ion => NAD + Glycerol 3-phosphate; catalysed by Glycerol-3-phosphate dehydrogenase [NAD(+)], cytoplasmic (Gpd1l)
2. Palmityl-CoA + Glycerol 3-phosphate => Coenzyme A + LPA(16:0/0:0); catalysed by Glycerol-3-phosphate acyltransferase 2, mitochondrial (Gpat2)
3. Transport: LPA(16:0/0:0) [Mitochondrial Outer Membrane] => LPA(16:0/0:0) [Endoplasmic Reticulum Membrane]
4. Palmityl-CoA + LPA(16:0/0:0) => Coenzyme A + PA(16:0/16:0); catalysed by 1-acylglycerol-3-phosphate O-acyltransferase 1
5. Water + PA(16:0/16:0) => DG(16:0/16:0/0:0) + Phosphate; catalysed by Lipin 2
6. Oleoyl-CoA + DG(16:0/16:0/0:0) => Coenzyme A + TG(16:0/16:0/18:1(9Z))[iso3]; catalysed by Diacylglycerol O-acyltransferase (Dgat1)

Linked pathways
Glycolysis via Dihydroxyacetone phosphate